# Mannose type O-glycan biosynthesis - Curtobacterium sp. TXMA1
KEGG pathway curt00515
Organism: Curtobacterium sp. TXMA1 (Prokaryotes > Bacteria > Actinomycetota > Curtobacterium)
The steps and any description are KEGG's general ones. This genome's genes are matched to them by orthology.
Only part of this genome's gene assignments is listed here.
Class: Metabolism > Glycan biosynthesis and metabolism

Reactions:
- Dolichyl phosphate D-mannose + [Protein]-L-serine => (Man)1 (Ser/Thr)1. Dolichyl phosphate D-mannose + [Protein]-L-serine <=> Dolichyl phosphate + G13027 (R07620, EC 2.4.1.109). Catalysed by dolichyl-phosphate-mannose-protein mannosyltransferase: LCG91_12840.
